AGORA2 Streptococcus mutans SF14: Nucleotide salvage pathway
Organism: Streptococcus mutans SF14
4 reactions and 8 genes.

1. Adenine Phosphoribosyltransferase (ADPT), EC 2.4.2.7, 2.4.2.8
   Adenine + 5-Phospho-alpha-D-ribose 1-diphosphate -> AMP + Diphosphate  (cytosol)
   Genes: SMU81_RS04065 or I6L88_RS02370 [WP_002263078.1]
   Rhea 16612; KEGG R00190; MetaNetX MNXR95482

2. Guanine Phosphoribosyltransferase (GUAPRT), EC 2.4.2.22, 2.4.2.7, 2.4.2.8
   Guanine + 5-Phospho-alpha-D-ribose 1-diphosphate -> GMP + Diphosphate  (cytosol)
   Genes: hpt [WP_002262637.1] or SMU81_RS02835
   Rhea 25427; KEGG R01229; MetaNetX MNXR100409

3. Hypoxanthine Phosphoribosyltransferase (Hypoxanthine) (HXPRT), EC 2.4.2.8
   Hypoxanthine + 5-Phospho-alpha-D-ribose 1-diphosphate -> IMP + Diphosphate  (cytosol)
   Genes: SMU81_RS02835 or hpt [WP_002262637.1]
   Rhea 17976; KEGG R01132; MetaNetX MNXR100752

4. uracil phosphoribosyltransferase (UPPRT), EC 2.4.2.9
   5-Phospho-alpha-D-ribose 1-diphosphate + uracil -> Diphosphate + UMP  (cytosol)
   Genes: (WP_002264871.1 or SMU81_RS03425 or SMU81_RS02125 or upp [WP_002262598.1]) and SMU81_RS02125
   KEGG R00966; MetaNetX MNXR105142

Genes: SMU81_RS04065, I6L88_RS02370, hpt, SMU81_RS02835, WP_002264871.1, SMU81_RS03425, SMU81_RS02125, upp